Cobra5gb1_test_2_1_04_06 (yanfenfu/model_5G): L-arginine biosynthesis II (acetyl cycle)
Organism: an organism or community that the file does not name
7 reactions and 7 genes.

- ATP + N-acetyl-L-glutamate -> ADP + N-acetylglutamyl-phosphate in the cytoplasm. acetylglutamate kinase (EC 2.7.2.8), encoded by METBU_RS0114620.
- H+ + NADPH + N-acetylglutamyl-phosphate -> phosphate + NADP+ + N-acetyl-L-glutamate 5-semialdehyde in the cytoplasm. n-acetyl-gamma-glutamyl-phosphate reductase (EC 1.2.1.38), encoded by METBU_RS0112625.
- L-glutamate + N-acetyl-L-glutamate 5-semialdehyde -> 2-oxoglutarate + N-acetyl-L-ornithine in the cytoplasm. acetylornithine delta-transaminase (EC 2.6.1.11), encoded by METBU_RS0105835.
- L-glutamate + N-acetyl-L-ornithine -> N-acetyl-L-glutamate + L-ornithine in the cytoplasm. ornithine transacetylase (EC 2.3.1.35), encoded by METBU_RS0117965.
- L-ornithine + carbamoyl-phosphate -> H+ + phosphate + L-citrulline in the cytoplasm. ornithine carbamoyltransferase (EC 2.1.3.3), encoded by METBU_RS0105840.
- ATP + L-aspartate + L-citrulline -> H+ + AMP + diphosphate + L-arginino-succinate in the cytoplasm. argininosuccinate synthase (EC 6.3.4.5), encoded by METBU_RS0103225.
- L-arginino-succinate -> L-arginine + fumarate in the cytoplasm. argininosuccinate lyase (EC 4.3.2.1), encoded by METBU_RS0122500.